spermidine biosynthesis II in an organism or community that the file does not name
Subsystem of Generated by homology with MetaCyc database (JunGeng/Microbiota-D3), a genome-scale metabolic model of an organism or community that the file does not name. It holds 4 reactions and 4 genes.

1. aspartate kinase;aspartokinase, EC 2.7.2.4
   ATP + L-aspartate => ADP + L-aspartyl-4-phosphate  (system)
   Genes: WP_012743554.1

2. aspartate semialdehyde dehydrogenase;aspartate-beta-semialdehyde dehydrogenase;aspartate-semialdehyde dehydrogenase, EC 1.2.1.11
   L-aspartate 4-semialdehyde + NADP+ + phosphate <=> L-aspartyl-4-phosphate + NADPH + H+  (system)
   Genes: WP_015516647.1

3. carboxyspermidine dehydrogenase, EC 1.5.1.43
   L-aspartate 4-semialdehyde + NADPH + H+ + putrescine => carboxyspermidine + NADP+ + H2O  (system)
   Genes: WP_012744094.1

4. carboxyspermidine decarboxylase
   carboxyspermidine + H+ => CO2 + spermidine  (system)
   Genes: WP_022293547.1
   Evidence: PMID 20534592

Genes: WP_012743554.1, WP_015516647.1, WP_012744094.1, WP_022293547.1